Oxidative Phosphorylation in Limosilactobacillus reuteri
Subsystem of Lreu_TD1 (Lactobacillus_reuteri_MM41A_GEM), a genome-scale metabolic model of Limosilactobacillus reuteri. It holds 8 reactions and 15 genes.
The model file names no subsystems; reactions are grouped by the subsystem or pathway that their identifiers have in BiGG, VMH, KEGG or MetaCyc, so a group may be only a fragment of its pathway.

reaction | equation | compartment | EC | gene rule | PMID
L-Lactate dehydrogenase (ubiquinone) | L-Lactate + Ubiquinone-8 -> Pyruvate + Ubiquinol-8 | cytosol | 1.1.2.3 | (N134_RS01930 and b0308_missing and N134_RS01925) or b3605_missing | -
L-Lactate dehydrogenase (menaquinone) | L-Lactate + Menaquinone 8 -> Menaquinol 8 + Pyruvate | cytosol | 1.1.2.3 | (b0308_missing and N134_RS01930 and N134_RS01925) or b3605_missing | -
NADH dehydrogenase (menaquinone-8 & 0 protons) | H+ + Menaquinone 8 + NADH -> Menaquinol 8 + NAD+ | cytosol | - | b0046_missing or N134_RS02635 or b3713_missing or b1004_missing | -
NADH dehydrogenase (ubiquinone-8 ) | H+ + NADH + Ubiquinone-8 -> NAD+ + Ubiquinol-8 | cytosol | - | b3713_missing or N134_RS02635 or b0046_missing or b1004_missing | -
NADH dehydrogenase (demethylmenaquinone-8 & 0 protons) | 2-Demethylmenaquinone 8 + H+ + NADH -> 2-Demethylmenaquinol 8 + NAD+ | cytosol | - | b0046_missing or N134_RS02635 or b1004_missing or b3713_missing | -
Polyphosphate kinase | ATP + Phosphate -> ADP + Diphosphate | cytosol | - | N134_RS01740 | -
Polyphosphate kinase | ATP + Diphosphate -> ADP + Inorganic triphosphate | cytosol | - | N134_RS01740 | -
Thioredoxin reductase (NADPH) | H+ + NADPH + Oxidized thioredoxin -> NADP+ + Reduced thioredoxin | cytosol | 1.6.4.5, 1.8.1.9 | ((N134_RS01935 or N134_RS08915) or ((N134_RS01935 and b3781_missing) or (b2582_missing and N134_RS01935))) or (N134_RS05855 or N134_RS06880 or N134_RS01935) | -